Cardiolipin Biosynthesis CL(11:0/a-17:0/i-19:0/i-20:0) (SMP0260956)

Organism: Mus musculus
Category: Metabolite Pathway / Metabolic

Summary
Cardiolipin (CL) is an important component of the inner mitochondrial membrane where it constitutes about 20% of the total lipid composition. It is essential for the optimal function of numerous enzymes that are involved in mitochondrial energy metabolism (Wikipedia). Cardiolipin biosynthesis occurs mainly in the mitochondria, but there also exists an alternative synthesis route for CDP-diacylglycerol that takes place in the endoplasmic reticulum. This second route may supplement this pathway. All membrane-localized enzymes are coloured dark green in the image. First, dihydroxyacetone phosphate (or glycerone phosphate) from glycolysis is used by the cytosolic enzyme glycerol-3-phosphate dehydrogenase [NAD(+)] to synthesize sn-glycerol 3-phosphate. Second, the mitochondrial outer membrane enzyme glycerol-3-phosphate acyltransferase esterifies an acyl-group to the sn-1 position of sn-glycerol 3-phosphate to form 1-acyl-sn-glycerol 3-phosphate (lysophosphatidic acid or LPA). Third, the enzyme 1-acyl-sn-glycerol-3-phosphate acyltransferase converts LPA into phosphatidic acid (PA or 1,2-diacyl-sn-glycerol 3-phosphate) by esterifying an acyl-group to the sn-2 position of the glycerol backbone. PA is then transferred to the inner mitochondrial membrane to continue cardiolipin synthesis. Fourth, magnesium-dependent phosphatidate cytidylyltransferase catalyzes the conversion of PA into CDP-diacylglycerol. Fifth, CDP-diacylglycerol--glycerol-3-phosphate 3-phosphatidyltransferase synthesizes phosphatidylglycerophosphate (PGP). Sixth, phosphatidylglycerophosphatase and protein-tyrosine phosphatase dephosphorylates PGP to form phosphatidylglycerol (PG). Last, cardiolipin synthase catalyzes the synthesis of cardiolipin by transferring a phosphatidyl group from a second CDP-diacylglycerol to PG. It requires a divalent metal cation cofactor.

References
PMID 3027100, PMID 3755721, PMID 3015943, PMID 1721057, PMID 16682971, PMID 16141072